One subsystem of AGORA2 Escherichia coli KTE60, a genome-scale metabolic model of Escherichia coli KTE60, version 2.01: 31 reactions and 35 genes.

1. Glucosyltransferase IV, reversible, EC 2.4.1.-
   hydrogenphosphate + Sucrose <-> D-Fructose + D-Glucose 1-phosphate  (cytosol)
   Genes: WP_001441953.1
   MetaNetX MNXR79288

2. 3-deoxy-D-manno-octulosonic-acid 8-phosphate synthease, reversible, EC 2.5.1.55
   D-Arabinose 5-phosphate + Water + Phosphoenolpyruvate <-> 3-Deoxy-D-manno-octulosonate 8-phosphate + hydrogenphosphate  (cytosol)
   Genes: A1SS_RS04195
   MetaNetX MNXR3176

3. 3-deoxy-manno-octulosonate-8-phosphatase, EC 3.1.3.45
   Water + 3-Deoxy-D-manno-octulosonate 8-phosphate -> 3-Deoxy-D-manno-2-octulosonate + hydrogenphosphate  (cytosol)
   Genes: A1SS_RS14375
   MetaNetX MNXR3175

4. 3-deoxy-manno-octulosonate cytidylyltransferase, EC 2.7.7.38
   CTP + 3-Deoxy-D-manno-2-octulosonate -> CMP-3-deoxy-D-manno-octulosonate + Diphosphate  (cytosol)
   Genes: (A1SS_RS06235 or WP_000030758.1 or A1SS_RS15640 or WP_001557784.1) or (A1SS_RS20215 or WP_000922440.1 or A1SS_RS03295)
   MetaNetX MNXR69298

5. 3-deoxy-D-manno-octulosonic acid transferase, EC 2.4.99.13
   CMP-3-deoxy-D-manno-octulosonate + KDO-lipid IV(A) <-> CMP + proton + KDO(2)-lipid IV(A)  (cytosol)
   MetaNetX MNXR3620

6. Endotoxin Synthesis (lauroyl transferase), EC 2.3.1.-
   Dodecanoyl-ACP (n-C12:0ACP) + KDO(2)-lipid IV(A) -> acyl carrier protein + KDO(2)-lipid IV(A) with laurate  (cytosol)
   Genes: A1SS_RS05175 or A1SS_RS18245 or WP_001295958.1 or A1SS_RS00940
   MetaNetX MNXR37169

7. Endotoxin Synthesis (myristoyl transferase), EC 2.3.1.-
   KDO(2)-lipid IV(A) with laurate + Myristoyl-ACP (n-C14:0ACP) -> acyl carrier protein + KDO(2)-lipid (A)  (cytosol)
   Genes: WP_001304294.1
   MetaNetX MNXR26675

8. heptosyltransferase I (LPS core synthesis), EC 2.4.1.-
   ADP-L-glycero-D-manno-heptose + KDO(2)-lipid (A) -> ADP + proton + heptosyl-kdo2-lipidA  (cytosol)
   Genes: A1SS_RS12240
   MetaNetX MNXR2941

9. heptosyltransferase II (LPS core synthesis), EC 2.4.1.-
   ADP-L-glycero-D-manno-heptose + heptosyl-kdo2-lipidA -> ADP + proton + heptosyl-heptosyl-kdo2-lipidA  (cytosol)
   Genes: A1SS_RS12245
   MetaNetX MNXR2942

10. LPS heptose kinase I (LPS core synthesis), EC 2.7.1.166
   ATP + heptosyl-heptosyl-kdo2-lipidA -> ADP + proton + phospho-heptosyl-heptosyl-kdo2-lipidA  (cytosol)
   Genes: A1SS_RS12205
   MetaNetX MNXR69227

11. heptosyltransferase III (LPS core synthesis), EC 2.4.1.-
   ADP-L-glycero-D-manno-heptose + phospho-heptosyl-heptosyl-kdo2-lipidA -> ADP + proton + heptosyl-phospho-heptosyl-heptosyl-kdo2-lipidA  (cytosol)
   Genes: A1SS_RS12195
   MetaNetX MNXR83108

12. LPS heptose kinase II (LPS core synthesis), EC 2.7.1.167
   ATP + heptosyl-phospho-heptosyl-heptosyl-kdo2-lipidA -> ADP + proton + phospho-heptosyl-phospho-heptosyl-heptosyl-kdo2-lipidA  (cytosol)
   Genes: A1SS_RS12220
   MetaNetX MNXR69228

13. 3-deoxy-D-manno-octulosonic acid transferase III (LPS core biosynthesis), EC 2.4.99.12
   CMP-3-deoxy-D-manno-octulosonate + phospho-heptosyl-phospho-heptosyl-heptosyl-kdo2-lipidA -> CMP + proton + kdo-phospho-heptosyl-phospho-heptosyl-heptosyl-kdo2-lipidA  (cytosol)
   MetaNetX MNXR69478

14. rhamnosyltransferase I (LPS core biosynthesis), EC 2.4.1.-
   dTDP-L-rhamnose + kdo-phospho-heptosyl-phospho-heptosyl-heptosyl-kdo2-lipidA -> dTDP + proton + inner core oligosaccharide lipid A (E coli)  (cytosol)
   MetaNetX MNXR94267

15. glucosyltransferase I (LPS core synthesis), EC 2.4.1.-
   inner core oligosaccharide lipid A (E coli) + UDPglucose -> glucosyl-inner core oligosaccharide lipid A + proton + UDP  (cytosol)
   Genes: A1SS_RS12200
   MetaNetX MNXR94192

16. galactosyltransferase I (LPS core synthesis), EC 2.4.1.-
   glucosyl-inner core oligosaccharide lipid A + UDPglucose -> galactosyl-glucosyl-inner core oligosaccharide lipid A + proton + UDP  (cytosol)
   MetaNetX MNXR69104

17. glucosyltransferase II (LPS core synthesis), EC 2.4.1.-
   galactosyl-glucosyl-inner core oligosaccharide lipid A + UDPglucose -> glucosyl-galactosyl-glucosyl-inner core oligosaccharide lipid A + proton + UDP  (cytosol)
   MetaNetX MNXR69158

18. glucosyltransferase III (LPS core synthesis), EC 2.4.1.-
   glucosyl-galactosyl-glucosyl-inner core oligosaccharide lipid A + UDPglucose -> glucosyl-glucosyl-galactosyl-glucosyl-inner core oligosaccharide lipid A + proton + UDP  (cytosol)
   Genes: A1SS_RS12225
   MetaNetX MNXR69159

19. heptosyltransferase IV (LPS core synthesis), EC 2.4.1.56
   ADP-L-glycero-D-manno-heptose + glucosyl-glucosyl-galactosyl-glucosyl-inner core oligosaccharide lipid A -> ADP + core oligosaccharide lipid A + proton  (cytosol)
   MetaNetX MNXR83109

20. 3-deoxy-D-manno-octulosonic acid transferase, EC 2.4.99.12
   CMP-3-deoxy-D-manno-octulosonate + 2,3,23-Tetrakis(beta-hydroxymyristoyl)-D-glucosaminyl-1,6-beta-D-glucosamine 1,4-bisphosphate -> CMP + proton + KDO-lipid IV(A)  (cytosol)
   MetaNetX MNXR3619

21. sedoheptulose 7-phosphate isomerase (reversible), EC 5.3.1.-
   Sedoheptulose 7-phosphate <-> D-Glycero-D-manno-heptose 7-phosphate  (cytosol)
   MetaNetX MNXR19002

22. D-glycero-D-manno-heptose 7-phosphate kinase, EC 2.7.1.167, 2.7.7.70
   ATP + D-Glycero-D-manno-heptose 7-phosphate -> ADP + D-Glycero-D-manno-heptose 1,7-bisphosphate + proton  (cytosol)
   MetaNetX MNXR58824

23. D-glycero-D-manno-heptose 1,7-bisphosphate phosphatase, EC 3.1.3.82, 3.1.3.83
   D-Glycero-D-manno-heptose 1,7-bisphosphate + Water -> D-Glycero-D-manno-heptose 1-phosphate + hydrogenphosphate  (cytosol)
   Genes: A1SS_RS20080 or WP_001298457.1
   MetaNetX MNXR2786

24. D-glycero-D-manno-hepose 1-phosphate adenyltransferase, EC 2.7.1.167, 2.7.7.70
   ATP + D-Glycero-D-manno-heptose 1-phosphate + proton -> ADP-D-glycero-D-manno-heptose + Diphosphate  (cytosol)
   MetaNetX MNXR74523

25. ADP-D-glycero-D-manno-heptose epimerase, EC 5.1.3.20
   ADP-D-glycero-D-manno-heptose -> ADP-L-glycero-D-manno-heptose  (cytosol)
   Genes: A1SS_RS12250 or WP_001557531.1
   MetaNetX MNXR74422

26. dTDP-4-dehydrorhamnose reductase, reversible, EC 1.1.1.133
   dTDP-4-dehydro-6-deoxy-L-mannose(2-) + proton + Nicotinamide adenine dinucleotide phosphate - reduced <-> dTDP-L-rhamnose + Nicotinamide adenine dinucleotide phosphate  (cytosol)
   Genes: A1SS_RS19810 or A1SS_RS19810
   MetaNetX MNXR69950

27. UDP-3-O-acetylglucosamine deacetylase, EC 3.5.1.108
   Water + UDP-3-O-(3-hydroxytetradecanoyl)-N-acetylglucosamine -> Acetate + UDP-3-O-(3-hydroxytetradecanoyl)-D-glucosamine  (cytosol)
   Genes: A1SS_RS20620 or WP_000595482.1
   MetaNetX MNXR56025

28. UDP-3-O-(3-hydroxymyristoyl)glucosamine acyltransferase, EC 2.3.1.191
   (R)-3-Hydroxytetradecanoyl-[acyl-carrier protein] + UDP-3-O-(3-hydroxytetradecanoyl)-D-glucosamine -> acyl carrier protein + proton + UDP-2,3-bis(3-hydroxytetradecanoyl)glucosamine  (cytosol)
   Genes: A1SS_RS20195
   MetaNetX MNXR38093

29. Lipid A disaccaride synthase, EC 2.4.1.182
   2,3-Bis(3-hydroxytetradecanoyl)-beta-D-glucosaminyl 1-phosphate + UDP-2,3-bis(3-hydroxytetradecanoyl)glucosamine -> proton + Lipid A Disaccharide + UDP  (cytosol)
   Genes: A1SS_RS20180 or WP_000139678.1
   MetaNetX MNXR55674

30. Tetraacyldisaccharide 4kinase, EC 2.7.1.130
   ATP + Lipid A Disaccharide -> ADP + proton + 2,3,23-Tetrakis(beta-hydroxymyristoyl)-D-glucosaminyl-1,6-beta-D-glucosamine 1,4-bisphosphate  (cytosol)
   Genes: A1SS_RS06250 or WP_000570571.1
   MetaNetX MNXR5010

31. UDP-sugar hydrolase, EC 3.6.1.45
   Water + UDP-2,3-bis(3-hydroxytetradecanoyl)glucosamine -> 2 proton + 2,3-Bis(3-hydroxytetradecanoyl)-beta-D-glucosaminyl 1-phosphate + UMP  (cytosol)
   Genes: A1SS_RS07900
   MetaNetX MNXR5314

Genes: A1SS_RS12250, WP_001557531.1, A1SS_RS05175, A1SS_RS18245, WP_001295958.1, A1SS_RS00940, WP_001304294.1, A1SS_RS12200, A1SS_RS12225, WP_001441953.1, A1SS_RS20080, WP_001298457.1, A1SS_RS12205, A1SS_RS12220, A1SS_RS12240, A1SS_RS12245, A1SS_RS12195, A1SS_RS06235, WP_000030758.1, A1SS_RS15640, WP_001557784.1, A1SS_RS20215, WP_000922440.1, A1SS_RS03295, A1SS_RS14375, A1SS_RS04195, A1SS_RS20180, WP_000139678.1, A1SS_RS19810, A1SS_RS06250, WP_000570571.1, A1SS_RS20195, A1SS_RS20620, WP_000595482.1, A1SS_RS07900

Subsystem: Lipopolysaccharide biosynthesis